One subsystem of Eubacterium ventriosum ATCC 27560 (cgj-tang/MAMBO_MCMC_run), a genome-scale metabolic model of Eubacterium ventriosum ATCC 27560: 3 reactions and 3 genes.
The model file names no subsystems; reactions are grouped by the subsystem or pathway that their identifiers have in BiGG, VMH, KEGG or MetaCyc, so a group may be only a fragment of its pathway.

1. alanyl aminopeptidase (cys-gly), EC 3.4.11.1
   L-cysteinylglycine + H2O => L-cysteine + Glycine  (cytosol)
   Genes: 0000000.0.peg.1579 [g48] or 0000000.0.peg.211 [g49]

2. 3',5'-bisphosphate nucleotidase, EC 3.1.3.7
   H2O + adenosine 3',5'-bismonophosphate(4-) => AMP + phosphate  (cytosol)

3. cysteine synthase, EC 2.5.1.47
   O-Acetyl-L-serine + Hydrogen sulfide => acetate + L-cysteine + H+  (cytosol)
   Genes: 411463.4.peg.2332 [g118]

Genes: 0000000.0.peg.1579, 0000000.0.peg.211, 411463.4.peg.2332

Subsystem: Cysteine Metabolism